Tryptophan metabolism in Staphylococcus arlettae CVD059
Subsystem of AGORA 1.03 Staphylococcus arlettae CVD059, a genome-scale metabolic model of Staphylococcus arlettae CVD059. It holds 10 reactions and 12 genes.

1. Acetyl Coenzyme A C-Acetyltransferase, EC 2.3.1.9
   2 Acetyl-CoA <-> Acetoacetyl-CoA + CoA  (cytosol)
   Genes: (g.25560.CDS.693 or g.25560.CDS.1479 or g.25560.CDS.2333) or (g.25560.CDS.2333 or g.25560.CDS.693)

2. anthranilate synthase, EC 4.1.3.27
   chorismate + L-glutamine -> anthranilate + L-glutamate(1-) + H+ + pyruvate  (cytosol)
   Genes: 1212545.3.peg.2401 or 1212545.3.peg.2402

3. anthranilate phosphoribosyltransferase, EC 2.4.2.18
   anthranilate + 5-Phospho-alpha-D-ribose 1-diphosphate -> Diphosphate + N-(5-Phospho-D-ribosyl)anthranilate  (cytosol)
   Genes: 1212545.3.peg.2403

4. phosphoribosylanthranilate isomerase, EC 5.3.1.24
   N-(5-Phospho-D-ribosyl)anthranilate <-> 1-(2-Carboxyphenylamino)-1-deoxy-D-ribulose 5-phosphate  (cytosol)
   Genes: 1212545.3.peg.2405

5. indole-3-glycerol-phosphate synthase, EC 4.1.1.48
   1-(2-Carboxyphenylamino)-1-deoxy-D-ribulose 5-phosphate + H+ -> C-(3-Indolyl)-glycerol 3-phosphate + CO2 + H2O  (cytosol)
   Genes: 1212545.3.peg.2404

6. tryptophan synthase (indoleglycerol phosphate), EC 4.2.1.20
   C-(3-Indolyl)-glycerol 3-phosphate + L-serine -> Glyceraldehyde 3-phosphate + H2O + L-tryptophan  (cytosol)
   Genes: 1212545.3.peg.2406 or 1212545.3.peg.2407

7. tryptophan transaminase, EC 2.6.1.27
   2-Oxoglutarate + L-tryptophan <-> L-glutamate(1-) + Indolepyruvate  (cytosol)
   Genes: 1212545.3.peg.102 or 1212545.3.peg.1259

8. tryptophan synthase (indoleglycerol phosphate), EC 4.1.2.8, 4.2.1.20
   C-(3-Indolyl)-glycerol 3-phosphate -> Glyceraldehyde 3-phosphate + Indole  (cytosol)
   Genes: 1212545.3.peg.2406 or 1212545.3.peg.2407

9. tryptophan synthase (indole), EC 4.2.1.122, 4.2.1.20
   Indole + L-serine -> H2O + L-tryptophan  (cytosol)
   Genes: 1212545.3.peg.2406 or 1212545.3.peg.2407

10. anthranilate synthase 2, EC 4.1.3.27
   chorismate + Ammonium -> anthranilate + H2O + H+ + pyruvate  (cytosol)
   Genes: 1212545.3.peg.2401 or 1212545.3.peg.2402

Genes: g.25560.CDS.693, g.25560.CDS.1479, g.25560.CDS.2333, 1212545.3.peg.2403, 1212545.3.peg.2401, 1212545.3.peg.2402, 1212545.3.peg.2404, 1212545.3.peg.2405, 1212545.3.peg.2406, 1212545.3.peg.2407, 1212545.3.peg.102, 1212545.3.peg.1259